One subsystem of AGORA2 Burkholderia cenocepacia PC184, a genome-scale metabolic model of Burkholderia cenocepacia PC184, version 2.01: 383 reactions (part 2 of 2).

reaction | equation | compartment | EC | gene rule | PMID
Gly-Cys diffusion extracellular to periplasm | Gly-Cys [extracellular space] <-> Gly-Cys [periplasm] | several | - | - | -
Gly-Cys ABC transporter, periplasmatic | ATP [cytosol] + Gly-Cys [periplasm] + H2O [cytosol] -> ADP [cytosol] + Gly-Cys [cytosol] + H+ [cytosol] + phosphate [cytosol] | several | - | - | -
Glycerol diffusion extracellular to periplasm | Glycerol [extracellular space] <-> Glycerol [periplasm] | several | - | - | -
Glycerol Transport via Channel, periplasmatic | Glycerol [cytosol] <-> Glycerol [periplasm] | several | - | - | -
Glycyl-L-glutamine diffusion extracellular to periplasm | Glycyl-L-glutamine [extracellular space] <-> Glycyl-L-glutamine [periplasm] | several | - | - | -
Glycyl-L-glutamine transport via ABC system, periplasmatic | ATP [cytosol] + Glycyl-L-glutamine [periplasm] + H2O [cytosol] -> ADP [cytosol] + Glycyl-L-glutamine [cytosol] + H+ [cytosol] + phosphate [cytosol] | several | - | - | -
Glycyl-L-glutamate diffusion extracellular to periplasm | Glycyl-L-glutamate [extracellular space] <-> Glycyl-L-glutamate [periplasm] | several | - | - | -
Glycyl-L-glutamate transport via ABC system, periplasmatic | ATP [cytosol] + Glycyl-L-glutamate [periplasm] + H2O [cytosol] -> ADP [cytosol] + Glycyl-L-glutamate [cytosol] + H+ [cytosol] + phosphate [cytosol] | several | - | - | -
Glycylleucine diffusion extracellular to periplasm | Glycylleucine [extracellular space] <-> Glycylleucine [periplasm] | several | - | - | -
Transport of Glycylleucine by the Apical Pept1 Amino Acid Transporters, periplasmatic | Glycylleucine [periplasm] + H+ [periplasm] -> Glycylleucine [cytosol] + H+ [cytosol] | several | - | - | -
Glycyl-L-methionine diffusion extracellular to periplasm | Glycyl-L-methionine [extracellular space] <-> Glycyl-L-methionine [periplasm] | several | - | - | -
Glycyl-L-methionine transport via ABC system, periplasmatic | ATP [cytosol] + Glycyl-L-methionine [periplasm] + H2O [cytosol] -> ADP [cytosol] + Glycyl-L-methionine [cytosol] + H+ [cytosol] + phosphate [cytosol] | several | - | - | -
Glycylphenylalanine diffusion extracellular to periplasm | Glycylphenylalanine [extracellular space] <-> Glycylphenylalanine [periplasm] | several | - | - | -
Glycyl-L-phenylalanine transport via ABC system, periplasmatic | ATP [cytosol] + Glycylphenylalanine [periplasm] + H2O [cytosol] -> ADP [cytosol] + Glycylphenylalanine [cytosol] + H+ [cytosol] + phosphate [cytosol] | several | - | - | -
Glycylproline diffusion extracellular to periplasm | Glycylproline [extracellular space] <-> Glycylproline [periplasm] | several | - | - | -
Glycyl-L-proline transport via ABC system, periplasmatic | ATP [cytosol] + Glycylproline [periplasm] + H2O [cytosol] -> ADP [cytosol] + Glycylproline [cytosol] + H+ [cytosol] + phosphate [cytosol] | several | - | - | -
Glycyl-L-tyrosine diffusion extracellular to periplasm | Glycyl-L-tyrosine [extracellular space] <-> Glycyl-L-tyrosine [periplasm] | several | - | - | -
Glycyl-L-tyrosine transport via ABC system, periplasmatic | ATP [cytosol] + Glycyl-L-tyrosine [periplasm] + H2O [cytosol] -> ADP [cytosol] + Glycyl-L-tyrosine [cytosol] + H+ [cytosol] + phosphate [cytosol] | several | - | - | -
Glycine diffusion extracellular to periplasm | Glycine [extracellular space] <-> Glycine [periplasm] | several | - | - | -
Water diffusion extracellular to periplasm | H2O [extracellular space] <-> H2O [periplasm] | several | - | - | -
H2O Transport via Diffusion, periplasmatic | H2O [periplasm] <-> H2O [cytosol] | several | - | - | -
Malonate diffusion extracellular to periplasm | Malonate [extracellular space] <-> Malonate [periplasm] | several | - | - | -
Transport of malonate [extraorganism-cytosol](secondary symport), periplasmatic | Malonate [periplasm] + Sodium [periplasm] <-> Malonate [cytosol] + Sodium [cytosol] | several | - | - | -
hexanesulfonate diffusion extracellular to periplasm | hexanesulfonate [extracellular space] <-> hexanesulfonate [periplasm] | several | - | - | -
hexanesulfonate transport via ABC system, periplasmatic | ATP [cytosol] + H2O [cytosol] + hexanesulfonate [periplasm] -> ADP [cytosol] + H+ [cytosol] + hexanesulfonate [cytosol] + phosphate [cytosol] | several | - | - | -
Mercury (Hg+2) ABC transporter, periplasmatic | ATP [cytosol] + H2O [cytosol] + Hg2+ [cytosol] -> ADP [cytosol] + H+ [cytosol] + Hg2+ [periplasm] + phosphate [cytosol] | several | - | - | -
Hg2+ diffusion extracellular to periplasm | Hg2+ [extracellular space] <-> Hg2+ [periplasm] | several | - | - | -
L-histidine diffusion extracellular to periplasm | L-histidine [extracellular space] <-> L-histidine [periplasm] | several | - | - | -
L-histidine transport via ABC system, periplasmatic | ATP [cytosol] + H2O [cytosol] + L-histidine [periplasm] -> ADP [cytosol] + H+ [cytosol] + L-histidine [cytosol] + phosphate [cytosol] | several | 3.6.3.21 | - | -
L-histidine reversible transport via proton symport, periplasmatic | H+ [periplasm] + L-histidine [periplasm] <-> H+ [cytosol] + L-histidine [cytosol] | several | - | - | -
Hypoxanthine diffusion extracellular to periplasm | Hypoxanthine [extracellular space] <-> Hypoxanthine [periplasm] | several | - | - | -
Hypoxanthine transport irreversible, periplasmatic | Hypoxanthine [periplasm] -> Hypoxanthine [cytosol] | several | - | - | -
proton diffusion extracellular to periplasm | H+ [extracellular space] <-> H+ [periplasm] | several | - | - | -
L-isoleucine diffusion extracellular to periplasm | L-isoleucine [extracellular space] <-> L-isoleucine [periplasm] | several | - | - | -
L-isoleucine transport via ABC system, periplasmatic | ATP [cytosol] + H2O [cytosol] + L-isoleucine [periplasm] -> ADP [cytosol] + H+ [cytosol] + L-isoleucine [cytosol] + phosphate [cytosol] | several | - | - | -
Inosine diffusion extracellular to periplasm | Inosine [extracellular space] <-> Inosine [periplasm] | several | - | - | -
Inosine Transport in via Proton Symport, Reversible, periplasmatic | H+ [periplasm] + Inosine [periplasm] <-> H+ [cytosol] + Inosine [cytosol] | several | - | - | -
Isethionic acid diffusion extracellular to periplasm | Isethionic acid [extracellular space] <-> Isethionic acid [periplasm] | several | - | - | -
isethionate transport via ABC system, periplasmatic | ATP [cytosol] + H2O [cytosol] + Isethionic acid [periplasm] -> ADP [cytosol] + H+ [cytosol] + Isethionic acid [cytosol] + phosphate [cytosol] | several | - | - | -
potassium diffusion extracellular to periplasm | potassium [extracellular space] <-> potassium [periplasm] | several | - | - | -
Lactulose diffusion extracellular to periplasm | Lactulose [extracellular space] <-> Lactulose [periplasm] | several | - | - | -
Lactulose transport via proton symport, periplasmatic | H+ [periplasm] + Lactulose [periplasm] <-> H+ [cytosol] + Lactulose [cytosol] | several | - | - | -
D-lactate diffusion extracellular to periplasm | D-lactate [extracellular space] <-> D-lactate [periplasm] | several | - | - | -
D-Lactate Transport via Proton Symport, periplasmatic | H+ [periplasm] + D-lactate [periplasm] <-> H+ [cytosol] + D-lactate [cytosol] | several | - | - | -
L-lactate diffusion extracellular to periplasm | L-lactate [extracellular space] <-> L-lactate [periplasm] | several | - | - | -
L-Lactate Reversible Transport via Proton Symport, periplasmatic | H+ [periplasm] + L-lactate [periplasm] <-> H+ [cytosol] + L-lactate [cytosol] | several | - | - | -
Lactose diffusion extracellular to periplasm | Lactose [extracellular space] <-> Lactose [periplasm] | several | - | - | -
lactose transport via ABC system (import), periplasmatic | ATP [cytosol] + H2O [cytosol] + Lactose [periplasm] -> ADP [cytosol] + H+ [cytosol] + Lactose [cytosol] + phosphate [cytosol] | several | - | - | -
L-cysteate(1-) diffusion extracellular to periplasm | L-cysteate(1-) [extracellular space] <-> L-cysteate(1-) [periplasm] | several | - | - | -
L-cysteate transport via ABC system, periplasmatic | L-cysteate(1-) [periplasm] + ATP [cytosol] + H2O [cytosol] -> L-cysteate(1-) [cytosol] + ADP [cytosol] + H+ [cytosol] + phosphate [cytosol] | several | - | - | -
L-leucine diffusion extracellular to periplasm | L-leucine [extracellular space] <-> L-leucine [periplasm] | several | - | - | -
L-leucine transport via ABC system, periplasmatic | ATP [cytosol] + H2O [cytosol] + L-leucine [periplasm] -> ADP [cytosol] + H+ [cytosol] + L-leucine [cytosol] + phosphate [cytosol] | several | - | - | -
L-lysine diffusion extracellular to periplasm | L-lysine [extracellular space] <-> L-lysine [periplasm] | several | - | - | -
L-lysine transport via ABC system, periplasmatic | ATP [cytosol] + H2O [cytosol] + L-lysine [periplasm] -> ADP [cytosol] + H+ [cytosol] + L-lysine [cytosol] + phosphate [cytosol] | several | 3.6.3.21 | - | -
L-lysine reversible transport via proton symport, periplasmatic | H+ [periplasm] + L-lysine [periplasm] <-> H+ [cytosol] + L-lysine [cytosol] | several | - | - | -
L-lysine transport out via proton antiport (cytoplasm to extracellular), periplasmatic | H+ [periplasm] + L-lysine [cytosol] -> H+ [cytosol] + L-lysine [periplasm] | several | - | - | -
Glycodeoxycholic Acid diffusion extracellular to periplasm | Glycodeoxycholic Acid [extracellular space] <-> Glycodeoxycholic Acid [periplasm] | several | - | - | -
Maltohexaose diffusion extracellular to periplasm | Maltohexaose [extracellular space] <-> Maltohexaose [periplasm] | several | - | - | -
maltohexaose transport via ABC system, periplasmatic | ATP [cytosol] + H2O [cytosol] + Maltohexaose [periplasm] -> ADP [cytosol] + H+ [cytosol] + Maltohexaose [cytosol] + phosphate [cytosol] | several | - | - | -
maltotriose diffusion extracellular to periplasm | maltotriose [extracellular space] <-> maltotriose [periplasm] | several | - | - | -
Maltotriose transport via ABC system, periplasmatic | ATP [cytosol] + H2O [cytosol] + maltotriose [periplasm] -> ADP [cytosol] + H+ [cytosol] + maltotriose [cytosol] + phosphate [cytosol] | several | 3.6.3 | - | -
Maltose diffusion extracellular to periplasm | Maltose [extracellular space] <-> Maltose [periplasm] | several | - | - | -
maltose transport via ABC system, periplasmatic | ATP [cytosol] + H2O [cytosol] + Maltose [periplasm] -> ADP [cytosol] + H+ [cytosol] + Maltose [cytosol] + phosphate [cytosol] | several | 3.6.3.19 | - | -
maltose transport via PEP:Pyr PTS, periplasmatic | Maltose [periplasm] + Phosphoenolpyruvate [cytosol] -> Maltose 6-phosphate [cytosol] + Pyruvate [cytosol] | several | - | - | -
(S)-malate(2-) diffusion extracellular to periplasm | L-malate [extracellular space] <-> L-malate [periplasm] | several | - | - | -
Malate transport via proton symport (2 H), periplasmatic | 2 H+ [periplasm] + L-malate [periplasm] -> 2 H+ [cytosol] + L-malate [cytosol] | several | - | - | -
D-Mannose diffusion extracellular to periplasm | D-Mannose [extracellular space] <-> D-Mannose [periplasm] | several | - | - | -
mannose transport via ABC transporter, periplasmatic | ATP [cytosol] + H2O [cytosol] + D-Mannose [periplasm] -> ADP [cytosol] + H+ [cytosol] + D-Mannose [cytosol] + phosphate [cytosol] | several | - | - | -
D-mannose transport via PEP:Pyr PTS, periplasmatic | D-Mannose [periplasm] + Phosphoenolpyruvate [cytosol] -> D-Mannose 6-phosphate [cytosol] + Pyruvate [cytosol] | several | - | - | -
L-methionyl-L-alanine diffusion extracellular to periplasm | L-methionyl-L-alanine [extracellular space] <-> L-methionyl-L-alanine [periplasm] | several | - | - | -
L-methionyl-L-alanine transport via ABC system, periplasmatic | ATP [cytosol] + H2O [cytosol] + L-methionyl-L-alanine [periplasm] -> ADP [cytosol] + H+ [cytosol] + L-methionyl-L-alanine [cytosol] + phosphate [cytosol] | several | - | - | -
L-methionine-R-sulfoxide diffusion extracellular to periplasm | L-methionine-R-sulfoxide [extracellular space] <-> L-methionine-R-sulfoxide [periplasm] | several | - | - | -
L-methionine R-oxide transport via ABC system, periplasmatic | ATP [cytosol] + H2O [cytosol] + L-methionine-R-sulfoxide [periplasm] -> ADP [cytosol] + H+ [cytosol] + L-methionine-R-sulfoxide [cytosol] + phosphate [cytosol] | several | - | - | -
L-Methionine Sulfoxide diffusion extracellular to periplasm | L-Methionine Sulfoxide [extracellular space] <-> L-Methionine Sulfoxide [periplasm] | several | - | - | -
L-methionine S-oxide transport via ABC system, periplasmatic | ATP [cytosol] + H2O [cytosol] + L-Methionine Sulfoxide [periplasm] -> ADP [cytosol] + H+ [cytosol] + L-Methionine Sulfoxide [cytosol] + phosphate [cytosol] | several | - | - | -
D-Methionine diffusion extracellular to periplasm | D-Methionine [extracellular space] <-> D-Methionine [periplasm] | several | - | - | -
D-methionine transport via ABC system, periplasmatic | ATP [cytosol] + H2O [cytosol] + D-Methionine [periplasm] -> ADP [cytosol] + H+ [cytosol] + D-Methionine [cytosol] + phosphate [cytosol] | several | - | - | -
L-methionine diffusion extracellular to periplasm | L-methionine [extracellular space] <-> L-methionine [periplasm] | several | - | - | -
L-methionine transport via ABC system, periplasmatic | ATP [cytosol] + H2O [cytosol] + L-methionine [periplasm] -> ADP [cytosol] + H+ [cytosol] + L-methionine [cytosol] + phosphate [cytosol] | several | - | - | -
magnesium diffusion extracellular to periplasm | magnesium [extracellular space] <-> magnesium [periplasm] | several | - | - | -
magnesium transport via ABC system, periplasmatic | ATP [cytosol] + H2O [cytosol] + magnesium [periplasm] -> ADP [cytosol] + H+ [cytosol] + magnesium [cytosol] + phosphate [cytosol] | several | - | - | -
magnesium transport in/out via permease (no H+), periplasmatic | magnesium [cytosol] <-> magnesium [periplasm] | several | - | - | -
Mn2+ diffusion extracellular to periplasm | Mn2+ [extracellular space] <-> Mn2+ [periplasm] | several | - | - | -
manganese transport in via proton symport, periplasmatic | H+ [periplasm] + Mn2+ [periplasm] -> H+ [cytosol] + Mn2+ [cytosol] | several | - | - | -
D-Mannitol diffusion extracellular to periplasm | D-Mannitol [extracellular space] <-> D-Mannitol [periplasm] | several | - | - | -
mannitol transport via PEP:Pyr PTS, periplasmatic | D-Mannitol [periplasm] + Phosphoenolpyruvate [cytosol] -> D-Mannitol 1-phosphate [cytosol] + Pyruvate [cytosol] | several | - | - | -
3-(n-Morpholino)Propanesulfonic Acid diffusion extracellular to periplasm | 3-(n-Morpholino)Propanesulfonic Acid [extracellular space] <-> 3-(n-Morpholino)Propanesulfonic Acid [periplasm] | several | - | - | -
MOPS transport via ABC system, periplasmatic | ATP [cytosol] + H2O [cytosol] + 3-(n-Morpholino)Propanesulfonic Acid [periplasm] -> ADP [cytosol] + H+ [cytosol] + 3-(n-Morpholino)Propanesulfonic Acid [cytosol] + phosphate [cytosol] | several | - | - | -
Menaquinone 7 diffusion extracellular to periplasm | Menaquinone 7 [extracellular space] <-> Menaquinone 7 [periplasm] | several | - | - | -
Menaquinone secretion (menaquinone 7), periplasmatic | Menaquinone 7 [periplasm] -> Menaquinone 7 [cytosol] | several | - | - | -
methanesulfonate diffusion extracellular to periplasm | methanesulfonate [extracellular space] <-> methanesulfonate [periplasm] | several | - | - | -
methanesulfonate transport via ABC system (periplasm), periplasmatic | ATP [cytosol] + H2O [cytosol] + methanesulfonate [periplasm] -> ADP [cytosol] + H+ [cytosol] + methanesulfonate [cytosol] + phosphate [cytosol] | several | - | - | -
Sodium diffusion extracellular to periplasm | Sodium [extracellular space] <-> Sodium [periplasm] | several | - | - | -
Sodium Proton Antiporter (H:Na Is 1:1), periplasmatic | H+ [periplasm] + Sodium [cytosol] <-> H+ [cytosol] + Sodium [periplasm] | several | - | - | -
Nitrosochloramphenicol diffusion extracellular to periplasm | Nitrosochloramphenicol [extracellular space] <-> Nitrosochloramphenicol [periplasm] | several | - | - | -
Nitrosochloramphenicol transport, reversible, hypothetical reaction, periplasmatic | Nitrosochloramphenicol [periplasm] <-> Nitrosochloramphenicol [cytosol] | several | - | - | -
Transport of Ammonium ion, periplasmatic | Ammonium [periplasm] <-> Ammonium [cytosol] | several | - | - | -
Ammonium diffusion extracellular to periplasm | Ammonium [extracellular space] <-> Ammonium [periplasm] | several | - | - | -
nickel diffusion extracellular to periplasm | nickel [extracellular space] <-> nickel [periplasm] | several | - | - | -
nickel transport via ABC system, periplasmatic | ATP [cytosol] + H2O [cytosol] + nickel [periplasm] -> ADP [cytosol] + H+ [cytosol] + nickel [cytosol] + phosphate [cytosol] | several | - | - | -
Nitrite diffusion extracellular to periplasm | Nitrite [extracellular space] <-> Nitrite [periplasm] | several | - | - | -
nitrite transport in via proton symport, reversible, periplasmatic | H+ [periplasm] + Nitrite [periplasm] <-> H+ [cytosol] + Nitrite [cytosol] | several | - | - | -
Nitrate diffusion extracellular to periplasm | Nitrate [extracellular space] <-> Nitrate [periplasm] | several | - | - | -
nitrate transport via ABC system, periplasmatic | ATP [cytosol] + H2O [cytosol] + Nitrate [periplasm] -> ADP [cytosol] + H+ [cytosol] + Nitrate [cytosol] + phosphate [cytosol] | several | 3.6.3.26 | - | -
nitrate transport in via proton symport, periplasmatic | H+ [periplasm] + Nitrate [periplasm] -> H+ [cytosol] + Nitrate [cytosol] | several | - | - | -
Nitrazepam, Benzalin, Neozepam diffusion extracellular to periplasm | Nitrazepam, Benzalin, Neozepam [extracellular space] <-> Nitrazepam, Benzalin, Neozepam [periplasm] | several | - | - | -
Nitrazepam transport, reversible, hypothetical reaction, periplasmatic | Nitrazepam, Benzalin, Neozepam [periplasm] <-> Nitrazepam, Benzalin, Neozepam [cytosol] | several | - | - | -
O2 transport in via diffusion, periplasmatic | O2 [periplasm] -> O2 [cytosol] | several | - | - | -
O2 diffusion extracellular to periplasm | O2 [extracellular space] <-> O2 [periplasm] | several | - | - | -
octadecanoate (n-C18:0) diffusion extracellular to periplasm | octadecanoate (n-C18:0) [extracellular space] <-> octadecanoate (n-C18:0) [periplasm] | several | - | - | -
Octadecanoate transport via proton symport, periplasmatic | H+ [periplasm] + octadecanoate (n-C18:0) [periplasm] -> H+ [cytosol] + octadecanoate (n-C18:0) [cytosol] | several | - | - | -
Ornithine diffusion extracellular to periplasm | Ornithine [extracellular space] <-> Ornithine [periplasm] | several | - | - | -
ornithine transport via ABC system, periplasmatic | ATP [cytosol] + H2O [cytosol] + Ornithine [periplasm] -> ADP [cytosol] + H+ [cytosol] + Ornithine [cytosol] + phosphate [cytosol] | several | 3.6.3.21 | - | -
putrescine/ornithine antiporter, periplasmatic | Ornithine [cytosol] + Putrescine [periplasm] <-> Ornithine [periplasm] + Putrescine [cytosol] | several | - | - | -
Lead diffusion extracellular to periplasm | Lead [extracellular space] <-> Lead [periplasm] | several | - | - | -
Lead (Pb+2) ABC transporter, periplasmatic | ATP [cytosol] + H2O [cytosol] + Lead [cytosol] -> ADP [cytosol] + H+ [cytosol] + Lead [periplasm] + phosphate [cytosol] | several | - | - | -
Protoheme diffusion extracellular to periplasm | Protoheme [extracellular space] <-> Protoheme [periplasm] | several | - | - | -
Heme transport via ABC system, periplasmatic | ATP [cytosol] + H2O [cytosol] + Protoheme [periplasm] -> ADP [cytosol] + H+ [cytosol] + Protoheme [cytosol] + phosphate [cytosol] | several | - | - | -
L-phenylalanine diffusion extracellular to periplasm | L-phenylalanine [extracellular space] <-> L-phenylalanine [periplasm] | several | - | - | -
L-phenylalanine reversible transport via proton symport, periplasmatic | H+ [periplasm] + L-phenylalanine [periplasm] <-> H+ [cytosol] + L-phenylalanine [cytosol] | several | - | - | -
keto-phenylpyruvate diffusion extracellular to periplasm | keto-phenylpyruvate [extracellular space] <-> keto-phenylpyruvate [periplasm] | several | - | - | -
Phenylpyruvate transport in via proton symport reversible, periplasmatic | H+ [periplasm] + keto-phenylpyruvate [periplasm] <-> H+ [cytosol] + keto-phenylpyruvate [cytosol] | several | - | - | -
phosphate transport via ABC system, periplasmatic | ATP [cytosol] + H2O [cytosol] + phosphate [periplasm] -> ADP [cytosol] + H+ [cytosol] + 2 phosphate [cytosol] | several | - | - | -
Transport of Orthophosphate, periplasmatic | H+ [periplasm] + phosphate [periplasm] <-> H+ [cytosol] + phosphate [cytosol] | several | - | - | -
hydrogenphosphate diffusion extracellular to periplasm | phosphate [extracellular space] <-> phosphate [periplasm] | several | - | - | -
Propionate transport via proton symport reversible, periplasmatic | H+ [cytosol] + Propionate [cytosol] <-> H+ [periplasm] + Propionate [periplasm] | several | - | - | -
propionate diffusion extracellular to periplasm | Propionate [extracellular space] <-> Propionate [periplasm] | several | - | - | -
Diphosphate export via proton symport, periplasmatic | H+ [cytosol] + Diphosphate [cytosol] -> H+ [periplasm] + Diphosphate [periplasm] | several | - | - | -
Diphosphate diffusion extracellular to periplasm | Diphosphate [extracellular space] <-> Diphosphate [periplasm] | several | - | - | -
L-proline diffusion extracellular to periplasm | L-proline [extracellular space] <-> L-proline [periplasm] | several | - | - | -
Transport of Proline via Pat4, periplasmatic | L-proline [periplasm] <-> L-proline [cytosol] | several | - | - | -
L-proline transport via ABC system, periplasmatic | ATP [cytosol] + H2O [cytosol] + L-proline [periplasm] -> ADP [cytosol] + H+ [cytosol] + phosphate [cytosol] + L-proline [cytosol] | several | - | - | -
L proline transport in via proton symport, periplasmatic | H+ [periplasm] + L-proline [periplasm] -> H+ [cytosol] + L-proline [cytosol] | several | - | - | -
D-Psicose diffusion extracellular to periplasm | D-Psicose [extracellular space] <-> D-Psicose [periplasm] | several | - | - | -
D-Psicose transport via ABC system, periplasmatic | ATP [cytosol] + H2O [cytosol] + D-Psicose [periplasm] -> ADP [cytosol] + H+ [cytosol] + phosphate [cytosol] + D-Psicose [cytosol] | several | - | - | -
Putrescine diffusion extracellular to periplasm | Putrescine [extracellular space] <-> Putrescine [periplasm] | several | - | - | -
Putrescine-ABC transport, periplasmatic | ATP [cytosol] + H2O [cytosol] + Putrescine [periplasm] -> ADP [cytosol] + H+ [cytosol] + phosphate [cytosol] + Putrescine [cytosol] | several | 3.6.3.31 | - | -
putrescine transport in via proton symport, periplasmatic | H+ [periplasm] + Putrescine [periplasm] -> H+ [cytosol] + Putrescine [cytosol] | several | - | - | -
pyruvate diffusion extracellular to periplasm | Pyruvate [extracellular space] <-> Pyruvate [periplasm] | several | - | - | -
D-ribose diffusion extracellular to periplasm | D-ribose [extracellular space] <-> D-ribose [periplasm] | several | - | - | -
D-ribose transport via ABC system, periplasmatic | ATP [cytosol] + H2O [cytosol] + D-ribose [periplasm] -> ADP [cytosol] + H+ [cytosol] + phosphate [cytosol] + D-ribose [cytosol] | several | 3.6.3.17 | - | -
D-ribose transport out via ABC system, periplasmatic | ATP [cytosol] + H2O [cytosol] + D-ribose [cytosol] -> ADP [cytosol] + H+ [cytosol] + phosphate [cytosol] + D-ribose [periplasm] | several | - | - | -
Salicin diffusion extracellular to periplasm | Salicin [extracellular space] <-> Salicin [periplasm] | several | - | - | -
salicin transport via PEP:Pyr PTS, periplasmatic | Phosphoenolpyruvate [cytosol] + Salicin [periplasm] -> Pyruvate [cytosol] + Salicin 6-phosphate [cytosol] | several | - | - | -
D-glucitol diffusion extracellular to periplasm | D-glucitol [extracellular space] <-> D-glucitol [periplasm] | several | - | - | -
D sorbitol transport via PEPPyr PTS, periplasmatic | Phosphoenolpyruvate [cytosol] + D-glucitol [periplasm] -> Pyruvate [cytosol] + D-Sorbitol 6-phosphate [cytosol] | several | - | - | -
D sorbitol transport in via proton symport, periplasmatic | H+ [periplasm] + D-glucitol [periplasm] <-> H+ [cytosol] + D-glucitol [cytosol] | several | - | - | -
L-serine diffusion extracellular to periplasm | L-serine [extracellular space] <-> L-serine [periplasm] | several | - | - | -
L-serine reversible transport via proton symport, periplasmatic | H+ [periplasm] + L-serine [periplasm] <-> H+ [cytosol] + L-serine [cytosol] | several | - | - | -
Siroheme diffusion extracellular to periplasm | Siroheme [extracellular space] <-> Siroheme [periplasm] | several | - | - | -
Siroheme transport via ABC system, periplasmatic | ATP [cytosol] + H2O [cytosol] + Siroheme [periplasm] -> ADP [cytosol] + H+ [cytosol] + phosphate [cytosol] + Siroheme [cytosol] | several | - | - | -
sulfate diffusion extracellular to periplasm | sulfate [extracellular space] <-> sulfate [periplasm] | several | - | - | -
sulfate transport in via proton symport, periplasmatic | H+ [periplasm] + sulfate [periplasm] <-> H+ [cytosol] + sulfate [cytosol] | several | - | - | -
sulfate transport via ABC system, periplasmatic | ATP [cytosol] + H2O [cytosol] + sulfate [periplasm] -> ADP [cytosol] + H+ [cytosol] + phosphate [cytosol] + sulfate [cytosol] | several | 3.6.3.25 | - | -
Spermidine diffusion extracellular to periplasm | Spermidine [extracellular space] <-> Spermidine [periplasm] | several | - | - | -
spermidine transport via ABC system, periplasmatic | ATP [cytosol] + H2O [cytosol] + Spermidine [periplasm] -> ADP [cytosol] + H+ [cytosol] + phosphate [cytosol] + Spermidine [cytosol] | several | 3.6.3.31 | - | -
Succinate diffusion extracellular to periplasm | Succinate [extracellular space] <-> Succinate [periplasm] | several | - | - | -
succinate transport via proton symport (2 H), periplasmatic | 2 H+ [periplasm] + Succinate [periplasm] -> 2 H+ [cytosol] + Succinate [cytosol] | several | - | - | -
Succinate transport via diffusion, periplasmatic | Succinate [cytosol] <-> Succinate [periplasm] | several | - | - | -
Sucrose diffusion extracellular to periplasm | Sucrose [extracellular space] <-> Sucrose [periplasm] | several | - | - | -
sucrose transport via PEP:Pyr PTS, periplasmatic | Phosphoenolpyruvate [cytosol] + Sucrose [periplasm] -> Pyruvate [cytosol] + Sucrose 6-phosphate [cytosol] | several | - | - | -
sulfoacetate diffusion extracellular to periplasm | sulfoacetate [extracellular space] <-> sulfoacetate [periplasm] | several | - | - | -
sulfoacetate transport via ABC system, periplasmatic | ATP [cytosol] + H2O [cytosol] + sulfoacetate [periplasm] -> ADP [cytosol] + H+ [cytosol] + phosphate [cytosol] + sulfoacetate [cytosol] | several | - | - | -
Taurine diffusion extracellular to periplasm | Taurine [extracellular space] <-> Taurine [periplasm] | several | - | - | -
taurine transport via ABC system, periplasmatic | ATP [cytosol] + H2O [cytosol] + Taurine [periplasm] -> ADP [cytosol] + H+ [cytosol] + phosphate [cytosol] + Taurine [cytosol] | several | 3.6.3.36 | - | -
Taurocholate diffusion extracellular to periplasm | taurocholate [extracellular space] <-> taurocholate [periplasm] | several | - | - | -
taurochenodeoxycholate diffusion extracellular to periplasm | taurochenodeoxycholate [extracellular space] <-> taurochenodeoxycholate [periplasm] | several | - | - | -
Taurodeoxycholic acid diffusion extracellular to periplasm | Taurodeoxycholic acid [extracellular space] <-> Taurodeoxycholic acid [periplasm] | several | - | - | -
Thiamin diffusion extracellular to periplasm | Thiamin [extracellular space] <-> Thiamin [periplasm] | several | - | - | -
Thiamine Transport in via Proton Antiport, periplasmatic | H+ [cytosol] + Thiamin [periplasm] <-> H+ [periplasm] + Thiamin [cytosol] | several | - | - | -
Thymidine diffusion extracellular to periplasm | Thymidine [extracellular space] <-> Thymidine [periplasm] | several | - | - | -
Thymidine Transport in via Proton Symport Reversible, periplasmatic | H+ [periplasm] + Thymidine [periplasm] <-> H+ [cytosol] + Thymidine [cytosol] | several | - | - | -
Toluene transport via proton symport, periplasmatic | H+ [periplasm] + Toluene [periplasm] <-> H+ [cytosol] + Toluene [cytosol] | several | - | - | -
Trehalose diffusion extracellular to periplasm | Trehalose [extracellular space] <-> Trehalose [periplasm] | several | - | - | -
trehalose transport via PEP:Pyr PTS, periplasmatic | Phosphoenolpyruvate [cytosol] + Trehalose [periplasm] -> Pyruvate [cytosol] + alpha,alpha-Trehalose 6-phosphate [cytosol] | several | 2.7.1.69 | - | -
L-tryptophan diffusion extracellular to periplasm | L-tryptophan [extracellular space] <-> L-tryptophan [periplasm] | several | - | - | -
L-tryptophan reversible transport via proton symport, periplasmatic | H+ [periplasm] + L-tryptophan [periplasm] <-> H+ [cytosol] + L-tryptophan [cytosol] | several | - | - | -
thiosulfate(2-) diffusion extracellular to periplasm | thiosulfate(2-) [extracellular space] <-> thiosulfate(2-) [periplasm] | several | - | - | -
thiosulfate transport via ABC system, periplasmatic | ATP [cytosol] + H2O [cytosol] + thiosulfate(2-) [periplasm] -> ADP [cytosol] + H+ [cytosol] + phosphate [cytosol] + thiosulfate(2-) [cytosol] | several | 3.6.3.25 | - | -
tetradecanoate (n-C14:0) diffusion extracellular to periplasm | tetradecanoate (n-C14:0) [extracellular space] <-> tetradecanoate (n-C14:0) [periplasm] | several | - | - | -
Tetradecanoate (Transport), periplasmatic | tetradecanoate (n-C14:0) [periplasm] <-> tetradecanoate (n-C14:0) [cytosol] | several | - | - | -
L-tyrosine diffusion extracellular to periplasm | L-tyrosine [extracellular space] <-> L-tyrosine [periplasm] | several | - | - | -
uracil diffusion extracellular to periplasm | uracil [extracellular space] <-> uracil [periplasm] | several | - | - | -
uracil transport in via proton symport, periplasmatic | H+ [periplasm] + uracil [periplasm] -> H+ [cytosol] + uracil [cytosol] | several | - | - | -
Urea diffusion extracellular to periplasm | Urea [extracellular space] <-> Urea [periplasm] | several | - | - | -
Urea Transport via Facilitate Diffusion, periplasmatic | Urea [periplasm] <-> Urea [cytosol] | several | - | - | -
Uridine diffusion extracellular to periplasm | Uridine [extracellular space] <-> Uridine [periplasm] | several | - | - | -
Uridine Transport in via Proton Symport Reversible, periplasmatic | H+ [periplasm] + Uridine [periplasm] <-> H+ [cytosol] + Uridine [cytosol] | several | - | - | -
L-valine diffusion extracellular to periplasm | L-valine [extracellular space] <-> L-valine [periplasm] | several | - | - | -
L-valine transport via ABC system, periplasmatic | ATP [cytosol] + H2O [cytosol] + L-valine [periplasm] -> ADP [cytosol] + H+ [cytosol] + phosphate [cytosol] + L-valine [cytosol] | several | - | - | -
L-valine reversible transport via proton symport, periplasmatic | H+ [periplasm] + L-valine [periplasm] <-> H+ [cytosol] + L-valine [cytosol] | several | - | - | -
Xanthine diffusion extracellular to periplasm | Xanthine [extracellular space] <-> Xanthine [periplasm] | several | - | - | -
xanthine transport in via proton symport, periplasmatic | H+ [periplasm] + Xanthine [periplasm] -> H+ [cytosol] + Xanthine [cytosol] | several | - | - | -
aldehydo-D-xylose diffusion extracellular to periplasm | aldehydo-D-xylose [extracellular space] <-> aldehydo-D-xylose [periplasm] | several | - | - | -
D-xylose transport via ABC system, periplasmatic | ATP [cytosol] + H2O [cytosol] + aldehydo-D-xylose [periplasm] -> ADP [cytosol] + H+ [cytosol] + phosphate [cytosol] + aldehydo-D-xylose [cytosol] | several | - | - | -

Subsystem: Transport, periplasmatic